Starch and sucrose metabolism in an organism or community that the file does not name
Subsystem of L_paracasei (cdanielmachado/carveme_paper), a genome-scale metabolic model of an organism or community that the file does not name. It holds 6 reactions and 5 genes.
The model file names no subsystems; reactions are grouped by the subsystem or pathway that their identifiers have in BiGG, VMH, KEGG or MetaCyc, so a group may be only a fragment of its pathway.

reaction | equation | compartment | EC | gene rule | PMID
BGLA: Beta-glucosidase | H2O + Cellobiose → 2 D-Glucose | cytosol | 3.2.1.74 | ATCCSD5275_02529 | -
BGLK: Beta-glucoside kinase | ATP + H2O + Cellobiose → ADP + D-Glucose 6-phosphate + D-Glucose + H+ | cytosol | - | ATCCSD5275_01849 | -
FFSD1r: Beta-fructofuranosidase | H2O + Alpha,alpha'-Trehalose 6-phosphate → D-Fructose + D-Glucose 6-phosphate | cytosol | - | ATCCSD5275_00494 | -
MAL6PG: Maltose 6  phosphate glucosidase | H2O + Maltose 6'-phosphate → D-Glucose 6-phosphate + D-Glucose | cytosol | 3.2.1.122 | ATCCSD5275_00494 | -
MALT: Alpha glucosidase | H2O + Maltose → 2 D-Glucose | cytosol | 3.2.1.20 | ATCCSD5275_01861 | -
MPL: Maltose phosphorylase | Maltose + Phosphate → D-Glucose + Beta D Glucose 1 phosphate | cytosol | 2.4.1.8 | ATCCSD5275_01002 | -

Genes: ATCCSD5275_02529, ATCCSD5275_01849, ATCCSD5275_00494, ATCCSD5275_01861, ATCCSD5275_01002